iPfu, Genome-scale metabolic model of Pyrococcus furiosus Strain DSM 3638 (zhanglab/GEM-iPfu): Exchange and demand reactions
Organism: an organism or community that the file does not name
66 reactions.

Boundary reactions, extracellular space, leaves the system: 1,4-Butanediol (14BD); Ammonia; Acetate; Succinate; Urea; Acetone; Maltose; Hydrogen; Hydrogen sulfide; Acetoin; Ethanol; Indole-3-acetate; 4-Hydroxybutanoate (4HB); 3-Hydroxypropanoate (3HP); 2-Propanol; 2-Methylpropanoate; 2,3-Butanediol; Propanol; Phenylacetic acid; Isoamyl alcohol.

Boundary reactions, extracellular space, both ways: H2O; Phosphate; CO2; L-Glutamic acid (Glu-L); L-Glycine (Gly-L); Zinc; L-Alanine (Ala-L); L-Lysine (lys-L); L-Aspartic acid (Asp-L); Sulfate; L-Arginine (Arg-L); L-Glutamine (Gln-L); L-Serine (Ser-L); Copper; L-Methionine (Met-L); Calcium; L-Tryptophan (Trp-L); L-Phenylalanine (Phe-L); Proton (H+); L-Tyrosine (Tyr-L); Sulfur; L-Cysteine (Cys-L); Uracil; L-Leucine (Leu-L); L-Histidine (His-L); L-Proline (Pro-L); L-Asparagine (Asn-L); Cobalt ion; L-Valine (Val-L); L-Threonine (Thr-L); potassium; Magnesium; Thiamine; L-Isoleucine (Ile-L); Chloride; Sodium; Ammonium; Molybdate; Boric acid; Ferrous ion (2+); Ferric ion, (Fe3+); Nickel(2+); Manganese (2+); Tungstenate; CID104727.

Boundary reactions, cytosol, leaves the system: Thioglycolate.